Pathway: Metabolic pathways - Dermochelys coriacea (leatherback sea turtle) (part 7 of 13)
KEGG pathway dcc01100
Organism: Dermochelys coriacea (leatherback sea turtle) (Eukaryotes > Animals > Reptiles > Testudines)
Projected from a reference pathway through KEGG orthologs, so not all of it need apply to this organism.

[Further reactions]
  L-Glutamate 5-semialdehyde <=> L-Glutamate. L-Glutamate 5-semialdehyde + NADP+ + H2O <=> L-Glutamate + NADPH + H+ (R13148, EC 1.2.1.88). Catalysed by 1-pyrroline-5-carboxylate dehydrogenase: ALDH4A1 (119844965).
  D-Mannose 6-phosphate <=> 3-Deoxy-D-glycero-D-galacto-non-2-ulopyranosonate 9-phosphate. Phosphoenolpyruvate + D-Mannose 6-phosphate + H2O <=> 3-Deoxy-D-glycero-D-galacto-non-2-ulopyranosonate 9-phosphate + Orthophosphate (R11439, EC 2.5.1.132). Catalysed by sialic acid synthase: NANS.
  3-Deoxy-D-glycero-D-galacto-non-2-ulopyranosonate <=> CMP-3-deoxy-D-glycero-D-galacto-non-2-ulopyranosonate. CTP + 3-Deoxy-D-glycero-D-galacto-non-2-ulopyranosonate <=> Diphosphate + CMP-3-deoxy-D-glycero-D-galacto-non-2-ulopyranosonate (R11441, EC 2.7.7.92). Catalysed by N-acylneuraminate/3-deoxy-D-glycero-D-galacto-nononate cytidylyltransferase: CMAS.
  UDP-glucuronate <=> UDP-D-xylose. UDP-glucuronate <=> UDP-D-xylose + CO2 (R01384, EC 4.1.1.35). Catalysed by UDP-glucuronate decarboxylase: UXS1 (119862298).
  myo-Inositol <=> D-Glucuronate. myo-Inositol + Oxygen <=> D-Glucuronate + H2O (R01184, EC 1.13.99.1). Catalysed by inositol oxygenase: MIOX (119862372).
  N-Acetyl-D-glucosamine <=> N-Acetyl-D-glucosamine 6-phosphate. ATP + N-Acetyl-D-glucosamine <=> ADP + N-Acetyl-D-glucosamine 6-phosphate (R01201, EC 2.7.1.59). Catalysed by N-acetylglucosamine kinase: NAGK (119854413).
  L-Ornithine <=> Putrescine. L-Ornithine <=> Putrescine + CO2 (R00670, EC 4.1.1.17). Catalysed by ornithine decarboxylase: AZIN2 (119845367), ODC1 (119853421).
  Lc3Cer <=> Paragloboside. UDP-D-galactose + Lc3Cer <=> UDP + Paragloboside (R05977, EC 2.4.1.275, 2.4.1.-). Catalysed by beta-1,4-galactosyltransferase 1: B4GALT1; beta-1,4-galactosyltransferase 2: B4GALT2; beta-1,4-galactosyltransferase 3: B4GALT3, 119847973, 119852559; beta-1,4-galactosyltransferase 4: B4GALT4 (119852571).
  Hexadecanoic acid <=> Palmitoyl-CoA. ATP + Hexadecanoic acid + CoA <=> AMP + Palmitoyl-CoA + Diphosphate (R01280, EC 6.2.1.3). Catalysed by long-chain-fatty-acid---CoA ligase: ACSL1 (119854708), ACSL5 (119859317), ACSL6 (119860384), ACSL3 (119861265), ACSL4 (119861864); long-chain-fatty-acid---CoA ligase: ACSBG2 (119848261), ACSBG1 (119862927).
  Ubiquinone + NADH + H+ => Ubiquinol + NAD+. Ubiquinone + NADH + H+ + 4 H+ <=> Ubiquinol + NAD+ + 4 H+ (R11945, EC 7.1.1.2). Catalysed by NADH dehydrogenase (ubiquinone) Fe-S protein 1: NDUFS1 (119863462); NADH dehydrogenase (ubiquinone) Fe-S protein 2: NDUFS2 (119847908); NADH dehydrogenase (ubiquinone) Fe-S protein 3: 119854271, NDUFS3 (119858000); NADH dehydrogenase (ubiquinone) Fe-S protein 7: NDUFS7 (119848317); NADH dehydrogenase (ubiquinone) Fe-S protein 8: NDUFS8 (119857375); NADH dehydrogenase (ubiquinone) flavoprotein 1: NDUFV1 (119857225); NADH dehydrogenase (ubiquinone) flavoprotein 2: NDUFV2 (119850960).
  Ubiquinone + Succinate <=> Ubiquinol + Fumarate (R13223, EC 1.3.5.1). Catalysed by succinate dehydrogenase (ubiquinone) flavoprotein subunit: SDHA; succinate dehydrogenase (ubiquinone) iron-sulfur subunit: SDHB.
  D-Ribose 5-phosphate <=> 5-Phospho-alpha-D-ribose 1-diphosphate. ATP + D-Ribose 5-phosphate <=> AMP + 5-Phospho-alpha-D-ribose 1-diphosphate (R01049, EC 2.7.6.1). Catalysed by ribose-phosphate pyrophosphokinase: PRPS2 (119856389), PRPS1 (119861569).
  (Glc)3 (GlcNAc)2 (Man)9 (PP-Dol)1 + Protein asparagine <=> Dolichyl diphosphate + (Glc)3 (GlcNAc)2 (Man)9 (Asn)1. Protein asparagine + G00008 <=> Dolichyl diphosphate + G00009 (R05976, EC 2.4.99.18). Catalysed by dolichyl-diphosphooligosaccharide---protein glycosyltransferase subunit 4: OST4 (119853144); dolichyl-diphosphooligosaccharide---protein glycosyltransferase: STT3A (119846656), STT3B (119850851); dolichyl-diphosphooligosaccharide---protein glycosyltransferase subunit 1 (ribophorin I): RPN1 (119858823); dolichyl-diphosphooligosaccharide---protein glycosyltransferase subunit 2 (ribophorin II): RPN2 (119842236); dolichyl-diphosphooligosaccharide---protein glycosyltransferase subunit DAD1/OST2: DAD1 (119841907); dolichyl-diphosphooligosaccharide---protein glycosyltransferase subunit DDOST/WBP1: DDOST (119845059).
  ADP + Orthophosphate <=> ATP + H2O. ATP + H2O <=> ADP + Orthophosphate (R00086, EC 3.6.1.15, 3.6.1.5, 3.6.1.-). Catalysed by adenosinetriphosphatase: ENTPD2 (119844275); apyrase: 119844042, 119844043, ENTPD8 (119844047), ENTPD3 (119852037), ENTPD1 (119858201); nucleoside-triphosphatase: NTPCR (119854021).
  Malonyl-[acyl-carrier protein] + Hexadecanoyl-[acp] <=> 3-Oxostearoyl-[acp]. Hexadecanoyl-[acp] + Malonyl-[acyl-carrier protein] <=> 3-Oxostearoyl-[acp] + Acyl-carrier protein + CO2 (R07762, EC 2.3.1.179, 2.3.1.199). Catalysed by 3-oxoacyl-[acyl-carrier-protein] synthase II: OXSM; elongation of very long chain fatty acids protein 6: ELOVL6 (119855315), ELOVL3 (119859472).
  Octanoyl-[acp] <=> Octanoic acid. Octanoyl-[acp] + H2O <=> Acyl-carrier protein + Octanoic acid (R08157, EC 3.1.2.21). Catalysed by medium-chain acyl-[acyl-carrier-protein] hydrolase: OLAH.
  Decanoyl-[acp] <=> Decanoic acid. Decanoyl-[acp] + H2O <=> Acyl-carrier protein + Decanoic acid (R08158, EC 3.1.2.21). Catalysed by medium-chain acyl-[acyl-carrier-protein] hydrolase: OLAH.
  Tetradecanoyl-[acp] <=> Tetradecanoic acid. Tetradecanoyl-[acp] + H2O <=> Acyl-carrier protein + Tetradecanoic acid (R08159, EC 3.1.2.14). Catalysed by fatty acid synthase, animal type: FASN.
  Hexadecanoyl-[acp] <=> Hexadecanoic acid. Hexadecanoyl-[acp] + H2O <=> Acyl-carrier protein + Hexadecanoic acid (R01706, EC 2.3.1.85). Catalysed by fatty acid synthase, animal type: FASN.
  Hexadecanoic acid <=> Palmitoyl-CoA. Palmitoyl-CoA + H2O <=> CoA + Hexadecanoic acid (R01274, EC 3.1.2.2, 3.1.2.22). Catalysed by acyl-coenzyme A thioesterase 1/2/4: 119857116, 119857275, 119857616; palmitoyl-protein thioesterase: PPT1 (119845282); acyl-coenzyme A thioesterase 7: ACOT7 (119845026).
  Palmitoyl-CoA + Retinol <=> CoA + Retinyl palmitate (R02367, EC 2.3.1.76). Catalysed by diacylglycerol O-acyltransferase 1: 119841075, DGAT1.
  Links Retinyl palmitate and Hexadecanoic acid + Retinol. Retinyl palmitate + H2O <=> Retinol + Hexadecanoic acid (R02368, EC 3.1.1.-). Catalysed by patatin-like phospholipase domain-containing protein 4: PNPLA4 (119846812).
  Retinol <=> Retinal. Retinol + NAD+ <=> Retinal + NADH + H+ (R02124, EC 1.1.1.1, 1.1.1.105). Catalysed by S-(hydroxymethyl)glutathione dehydrogenase / alcohol dehydrogenase: 119854241; retinol dehydrogenase / 3alpha-hydroxysteroid dehydrogenase: 119863802; retinol dehydrogenase 16: RDH16 (119845848); 17beta-estradiol 17-dehydrogenase / all-trans-retinol dehydrogenase (NAD+) / 3alpha(17beta)-hydroxysteroid dehydrogenase (NAD+): HSD17B6; alcohol dehydrogenase 1/7: 119854548, 119855224; alcohol dehydrogenase 4: 119854546; all-trans-retinol dehydrogenase (NAD+): 119851473, 119852237; dehydrogenase/reductase SDR family member 7C: DHRS7C (119843102).
  Retinal <=> beta-Carotene. beta-Carotene + Oxygen <=> 2 Retinal (R00032, EC 1.13.11.63). Catalysed by beta-carotene 15,15'-dioxygenase: BCO1 (119841081).
  Retinal <=> Retinoate. Retinal + NAD+ + H2O <=> Retinoate + NADH + H+ (R02123, EC 1.2.1.36). Catalysed by retinal dehydrogenase: ALDH1A1 (119855755), ALDH1A2 (119862382), ALDH1A3 (119862814).
  Retinoate <=> all-trans-4-Hydroxyretinoic acid. Retinoate + [Reduced NADPH---hemoprotein reductase] + Oxygen <=> all-trans-4-Hydroxyretinoic acid + [Oxidized NADPH---hemoprotein reductase] + H2O (R08392, EC 1.14.14.1, 1.14.14.-). Catalysed by cytochrome P450 family 2 subfamily C: 119842814, 119847395; cytochrome P450 family 2 subfamily W1: 119862375; cytochrome P450 family 3 subfamily A: 119862703, 119862704, 119862865; cytochrome P450 family 26 subfamily A: 119858165; cytochrome P450 family 26 subfamily B: 119855307; cytochrome P450 family 26 subfamily C: 119859520.
  Retinal <=> Retinoate. Retinal + Oxygen + H2O <=> Retinoate + Hydrogen peroxide (R02125, EC 1.2.3.1). Catalysed by aldehyde oxidase: 119863686.
  Links Retinol and Retinyl ester. Acyl-CoA + Retinol <=> CoA + Retinyl ester (R02366, EC 2.3.1.76). Catalysed by diacylglycerol O-acyltransferase 1: 119841075, DGAT1.
  Links Retinyl ester and 11-cis-Retinol. Retinyl ester + H2O <=> 11-cis-Retinol + Fatty acid (R08388, EC 3.1.1.64). Catalysed by retinoid isomerohydrolase / lutein isomerase: RPE65 (119859826).
  11-cis-Retinol <=> 11-cis-Retinyl palmitate. Palmitoyl-CoA + 11-cis-Retinol <=> CoA + 11-cis-Retinyl palmitate (R08381, EC 2.3.1.76). Catalysed by diacylglycerol O-acyltransferase 1: 119841075, DGAT1.
  11-cis-Retinol <=> 11-cis-Retinyl palmitate. Palmitoylphosphatidylcholine + 11-cis-Retinol <=> 11-cis-Retinyl palmitate + 2-Acyl-sn-glycero-3-phosphocholine (R08389, EC 2.3.1.135). Catalysed by phosphatidylcholine-retinol O-acyltransferase: LRAT (119854326).
  Retinol <=> Retinal. Retinol + NADP+ <=> Retinal + NADPH + H+ (R08379, EC 1.1.1.300, 1.1.1.-). Catalysed by short-chain dehydrogenase/reductase 3: DHRS3 (119845196); dehydrogenase/reductase SDR family member 4: 119842303; retinol dehydrogenase 8: 119849107; retinol dehydrogenase 10: RDH10 (119850614); retinol dehydrogenase 12: 119856625.
  Links Retinol and Retinyl ester. Phosphatidylcholine + Retinol <=> 2-Acyl-sn-glycero-3-phosphocholine + Retinyl ester (R08387, EC 2.3.1.135). Catalysed by phosphatidylcholine-retinol O-acyltransferase: LRAT.
  CoA <=> Acyl-carrier protein. CoA + Apo-[acyl-carrier protein] <=> Adenosine 3',5'-bisphosphate + Acyl-carrier protein (R01625, EC 2.7.8.-). Catalysed by 4'-phosphopantetheinyl transferase: AASDHPPT (119854290).
  Pantetheine 4'-phosphate <=> Dephospho-CoA. Dephospho-CoA + H2O <=> Pantetheine 4'-phosphate + AMP (R03036, EC 3.6.1.9). Catalysed by ectonucleotide pyrophosphatase/phosphodiesterase family member 1/3: ENPP3 (119852814), ENPP1 (119852908).
  Acetyl-CoA <=> Malonyl-CoA. Malonyl-CoA <=> Acetyl-CoA + CO2 (R00233, EC 4.1.1.9). Catalysed by malonyl-CoA decarboxylase: MLYCD (119840981).
  Malonyl-CoA <=> Very-long-chain 3-oxoacyl-CoA. Very-long-chain acyl-CoA + Malonyl-CoA <=> Very-long-chain 3-oxoacyl-CoA + CO2 + CoA (R10825, EC 2.3.1.199). Catalysed by elongation of very long chain fatty acids protein 6: ELOVL6, ELOVL3; elongation of very long chain fatty acids protein 2: ELOVL2 (119850346); elongation of very long chain fatty acids protein 5: ELOVL5 (119853383); elongation of very long chain fatty acids protein 1: ELOVL1 (119860402); elongation of very long chain fatty acids protein 4: ELOVL4 (119852453), 119855398; elongation of very long chain fatty acids protein 7: ELOVL7 (119856180).
  Acetoacetyl-CoA <=> Acetoacetate. Succinyl-CoA + Acetoacetate <=> Succinate + Acetoacetyl-CoA (R00410, EC 2.8.3.5). Catalysed by 3-oxoacid CoA-transferase: OXCT1 (119855531).
  Acetoacetyl-CoA <=> Acetoacetate. ATP + Acetoacetate + CoA <=> AMP + Diphosphate + Acetoacetyl-CoA (R01357, EC 6.2.1.16). Catalysed by acetoacetyl-CoA synthetase: AACS (119843765).
  Cholesterol <=> Cholesterol sulfate. Cholesterol + Sulfate <=> Cholesterol sulfate + H2O (R08941, EC 3.1.6.2). Catalysed by steryl-sulfatase: STS (119849802).
  Cholesterol <=> Cholesterol sulfate. Cholesterol + 3'-Phosphoadenylyl sulfate <=> Cholesterol sulfate + Adenosine 3',5'-bisphosphate (R08977, EC 2.8.2.2). Catalysed by alcohol sulfotransferase: SULT2A1 (119846874), 119846917, 119846925, 119847879, 119847880.
  Cholesterol <=> 7-Dehydrocholesterol. Cholesterol + Oxygen + NADH + H+ <=> 7-Dehydrocholesterol + NAD+ + 2 H2O (R11007, EC 1.14.19.21). Catalysed by cholesterol 7-desaturase: 119844323.
  Cholesterol <=> 7-Dehydrocholesterol. Cholesterol + Oxygen + NADPH + H+ <=> 7-Dehydrocholesterol + NADP+ + 2 H2O (R11008, EC 1.14.19.21). Catalysed by cholesterol 7-desaturase: 119844323.
  3alpha,7alpha-Dihydroxy-5beta-cholestane <=> 3alpha,7alpha,12alpha-Trihydroxy-5beta-cholestane. 3alpha,7alpha-Dihydroxy-5beta-cholestane + [Reduced NADPH---hemoprotein reductase] + Oxygen <=> 3alpha,7alpha,12alpha-Trihydroxy-5beta-cholestane + [Oxidized NADPH---hemoprotein reductase] + H2O (R07204, EC 1.14.14.139). Catalysed by sterol 12-alpha-hydroxylase: 119850697, 119851812.
  Episterol <=> 5,7,24(28)-Ergostatrienol. Episterol + 2 Ferrocytochrome b5 + Oxygen + 2 H+ <=> 5,7,24(28)-Ergostatrienol + 2 Ferricytochrome b5 + 2 H2O (R07505). Catalysed by Delta7-sterol 5-desaturase: SC5D.
  24-Methylenecholesterol <=> 24-epi-Campesterol. 24-Methylenecholesterol + NADPH + H+ <=> 24-epi-Campesterol + NADP+ (R11096, EC 1.3.1.-). Catalysed by Delta24-sterol reductase: DHCR24.
  beta-Alanine <=> beta-Alanyl-L-lysine. ATP + L-Lysine + beta-Alanine <=> ADP + Orthophosphate + beta-Alanyl-L-lysine (R00910, EC 6.3.2.11). Catalysed by carnosine synthase: CARNS1 (119857796).
  beta-Alanine <=> Carnosine. ATP + L-Histidine + beta-Alanine <=> ADP + Orthophosphate + Carnosine (R01164, EC 6.3.2.11). Catalysed by carnosine synthase: CARNS1.
  Carnosine <=> beta-Alanyl-N(pi)-methyl-L-histidine. S-Adenosyl-L-methionine + Carnosine <=> S-Adenosyl-L-homocysteine + beta-Alanyl-N(pi)-methyl-L-histidine (R02144, EC 2.1.1.22). Catalysed by carnosine N-methyltransferase: 119855781.
  beta-Alanine <=> Carnosine. Carnosine + H2O <=> beta-Alanine + L-Histidine (R01166, EC 3.4.13.18, 3.4.13.20). Catalysed by beta-Ala-His dipeptidase: CNDP1 (119851305); cytosolic nonspecific dipeptidase: CNDP2 (119851962).
  beta-Alanine + N(pi)-Methyl-L-histidine <=> beta-Alanyl-N(pi)-methyl-L-histidine. ATP + N(pi)-Methyl-L-histidine + beta-Alanine <=> ADP + Orthophosphate + beta-Alanyl-N(pi)-methyl-L-histidine (R03286, EC 6.3.2.11). Catalysed by carnosine synthase: CARNS1.
  beta-Alanine + N(pi)-Methyl-L-histidine <=> beta-Alanyl-N(pi)-methyl-L-histidine. beta-Alanyl-N(pi)-methyl-L-histidine + H2O <=> beta-Alanine + N(pi)-Methyl-L-histidine (R03288, EC 3.4.13.20). Catalysed by beta-Ala-His dipeptidase: CNDP1.
  3-Oxopropanoate <=> beta-Alanine. beta-Alanine + 2-Oxoglutarate <=> 3-Oxopropanoate + L-Glutamate (R00908, EC 2.6.1.19). Catalysed by 4-aminobutyrate aminotransferase / (S)-3-amino-2-methylpropionate transaminase: ABAT.
  Propanoyl-CoA <=> (S)-Methylmalonyl-CoA. (S)-Methylmalonyl-CoA <=> Propanoyl-CoA + CO2 (R00923, EC 4.1.1.-). Catalysed by ethylmalonyl-CoA/methylmalonyl-CoA decarboxylase: ECHDC1 (119853125).
  Methylmalonate <=> (R)-Methylmalonyl-CoA. Methylmalonate + CoA + ATP <=> (R)-Methylmalonyl-CoA + AMP + Diphosphate (R03383, EC 6.2.1.-). Catalysed by malonyl-CoA/methylmalonyl-CoA synthetase: ACSF3 (119841215).
  Propanoyl-CoA <=> 2-Methylacetoacetyl-CoA. Propanoyl-CoA + Acetyl-CoA <=> CoA + 2-Methylacetoacetyl-CoA (R00927, EC 2.3.1.16). Catalysed by acetyl-CoA acyltransferase 2: ACAA2; acetyl-CoA acyltransferase: HADHB; acetyl-CoA acyltransferase 1: ACAA1.
  Propanoyl-CoA <=> Enzyme N6-(S-propyldihydrolipoyl)lysine. Propanoyl-CoA + Enzyme N6-(dihydrolipoyl)lysine <=> CoA + Enzyme N6-(S-propyldihydrolipoyl)lysine (R10998, EC 2.3.1.168). Catalysed by 2-oxoisovalerate dehydrogenase E2 component (dihydrolipoyl transacylase): DBT.
  2,5-Dichloro-4-oxohex-2-enedioate <=> 2,5-Dichloro-carboxymethylenebut-2-en-4-olide. 2,5-Dichloro-carboxymethylenebut-2-en-4-olide + H2O <=> 2,5-Dichloro-4-oxohex-2-enedioate (R06835, EC 3.1.1.45). Catalysed by carboxymethylenebutenolidase: 119851187, 119851188.
  L-Glutamate <=> L-Glutamine. L-Glutamine + H2O <=> L-Glutamate + Ammonia (R00256, EC 3.5.1.2). Catalysed by glutaminase: GLS (119863824).
  2-Oxoglutaramate <=> 2-Oxoglutarate. 2-Oxoglutaramate + H2O <=> 2-Oxoglutarate + Ammonia (R00269, EC 3.5.1.3). Catalysed by omega-amidase: NIT2 (119845409).
  L-Glutamate <=> (S)-1-Pyrroline-5-carboxylate. (S)-1-Pyrroline-5-carboxylate + NAD+ + 2 H2O <=> L-Glutamate + NADH + H+ (R00707, EC 1.2.1.88). Catalysed by 1-pyrroline-5-carboxylate dehydrogenase: ALDH4A1.
  2-Oxoglutarate <=> L-Glutamate. L-Glutamate + NAD+ + H2O <=> 2-Oxoglutarate + Ammonia + NADH + H+ (R00243, EC 1.4.1.3). Catalysed by glutamate dehydrogenase (NAD(P)+): GLUD1, 119860587.
  Glycine + 2-Oxoglutarate <=> Glyoxylate + L-Glutamate. Glycine + H2O + Oxygen <=> Glyoxylate + Ammonia + Hydrogen peroxide (R00366, EC 1.4.3.3). Catalysed by D-amino-acid oxidase: DAO (119843468).
  Glyoxylate <=> Glycolate. Glycolate + NADP+ <=> Glyoxylate + NADPH + H+ (R00465, EC 1.1.1.79). Catalysed by glyoxylate/hydroxypyruvate reductase: GRHPR, 119856326.
  Glyoxylate <=> (4R)-4-Hydroxy-2-oxoglutarate. (4R)-4-Hydroxy-2-oxoglutarate <=> Pyruvate + Glyoxylate (R00471, EC 4.1.3.16). Catalysed by 4-hydroxy-2-oxoglutarate aldolase: HOGA1 (119858528).
  (4R)-4-Hydroxy-2-oxoglutarate <=> L-erythro-4-Hydroxyglutamate. L-erythro-4-Hydroxyglutamate + 2-Oxoglutarate <=> (4R)-4-Hydroxy-2-oxoglutarate + L-Glutamate (R05052, EC 2.6.1.1). Catalysed by aspartate aminotransferase, cytoplasmic: GOT1L1, GOT1; aspartate aminotransferase, mitochondrial: GOT2.
  L-erythro-4-Hydroxyglutamate <=> L-1-Pyrroline-3-hydroxy-5-carboxylate. L-1-Pyrroline-3-hydroxy-5-carboxylate + NAD+ + 2 H2O <=> L-erythro-4-Hydroxyglutamate + NADH + H+ (R04444, EC 1.2.1.88). Catalysed by 1-pyrroline-5-carboxylate dehydrogenase: ALDH4A1.
  L-erythro-4-Hydroxyglutamate <=> L-1-Pyrroline-3-hydroxy-5-carboxylate. L-1-Pyrroline-3-hydroxy-5-carboxylate + NADP+ + 2 H2O <=> L-erythro-4-Hydroxyglutamate + NADPH + H+ (R04445, EC 1.2.1.88). Catalysed by 1-pyrroline-5-carboxylate dehydrogenase: ALDH4A1.
  L-erythro-4-Hydroxyglutamate <=> L-4-Hydroxyglutamate semialdehyde. L-erythro-4-Hydroxyglutamate + NADH + H+ <=> L-4-Hydroxyglutamate semialdehyde + NAD+ + H2O (R05051, EC 1.2.1.88). Catalysed by 1-pyrroline-5-carboxylate dehydrogenase: ALDH4A1.
  L-Serine + Glyoxylate <=> Glycine + Hydroxypyruvate. L-Serine + Pyruvate <=> Hydroxypyruvate + L-Alanine (R00585, EC 2.6.1.51). Catalysed by alanine-glyoxylate transaminase / serine-glyoxylate transaminase / serine-pyruvate transaminase: AGXT.
  Pyridoxine <=> Pyridoxine phosphate. ATP + Pyridoxine <=> ADP + Pyridoxine phosphate (R01909, EC 2.7.1.35). Catalysed by pyridoxine kinase: PDXK (119863245).
  Pyridoxine <=> Pyridoxine phosphate. Pyridoxine + Orthophosphate <=> Pyridoxine phosphate + H2O (R01911, EC 3.1.3.74). Catalysed by pyridoxal phosphatase: PDXP (122461291); pyridoxal phosphate phosphatase PHOSPHO2: PHOSPHO2 (119863596).
  Hydroxypyruvate <=> 2-Hydroxy-3-oxopropanoate (R01394, EC 5.3.1.22). Catalysed by hydroxypyruvate isomerase: HYI (119859657).
  Glycine <=> L-2-Amino-3-oxobutanoic acid. Acetyl-CoA + Glycine <=> CoA + L-2-Amino-3-oxobutanoic acid (R00371, EC 2.3.1.29). Catalysed by glycine C-acetyltransferase: GCAT (119844223).
  Glycine <=> L-Threonine. L-Threonine <=> Glycine + Acetaldehyde (R00751, EC 4.1.2.48). Catalysed by threonine aldolase: 119843245.
  L-Threonine <=> L-2-Amino-3-oxobutanoic acid. L-Threonine + NAD+ <=> L-2-Amino-3-oxobutanoic acid + NADH + H+ (R01465, EC 1.1.1.103). Catalysed by threonine 3-dehydrogenase: 119854061.
  L-Aspartate <=> N-Acetyl-L-aspartate. Acetyl-CoA + L-Aspartate <=> CoA + N-Acetyl-L-aspartate (R00487, EC 2.3.1.17). Catalysed by aspartate N-acetyltransferase: ASPNAT (119855007).
  L-Aspartate <=> N-Acetyl-L-aspartate. N-Acetyl-L-aspartate + H2O <=> Acetate + L-Aspartate (R00488, EC 3.5.1.15). Catalysed by aspartoacylase: ASPA (119844682).
  D-Aspartate <=> Oxaloacetate. D-Aspartate + H2O + Oxygen <=> Oxaloacetate + Ammonia + Hydrogen peroxide (R00359, EC 1.4.3.1). Catalysed by D-aspartate oxidase: DDO (119853883).
  Acetate <=> Acetyl-CoA. Acetyl-CoA + H2O <=> CoA + Acetate (R00227, EC 3.1.2.1). Catalysed by acetyl-CoA hydrolase: ACOT12 (119855765).
  Acetate <=> Acetyl adenylate. ATP + Acetate <=> Diphosphate + Acetyl adenylate (R00316, EC 6.2.1.1). Catalysed by acetyl-CoA synthetase: ACSS2, ACSS1, 119856702.
  Acetyl adenylate <=> Acetyl-CoA. Acetyl adenylate + CoA <=> AMP + Acetyl-CoA (R00236, EC 6.2.1.1). Catalysed by acetyl-CoA synthetase: ACSS2, ACSS1, 119856702.
  Acetaldehyde <=> Acetate. Acetaldehyde + NAD+ + H2O <=> Acetate + NADH + H+ (R00710, EC 1.2.1.3). Catalysed by aldehyde dehydrogenase (NAD+): ALDH2, ALDH3A2, ALDH16A1; aldehyde dehydrogenase family 9 member A1: ALDH9A1; aldehyde dehydrogenase family 7 member A1: ALDH7A1.
  Acetaldehyde <=> Acetate. Acetaldehyde + NADP+ + H2O <=> Acetate + NADPH + H+ (R00711, EC 1.2.1.5). Catalysed by aldehyde dehydrogenase (NAD(P)+): 119857218, ALDH3B1.
  Pyruvate <=> (R)-Lactate. (R)-Lactate + 2 Ferricytochrome c <=> Pyruvate + 2 Ferrocytochrome c + 2 H+ (R00197, EC 1.1.2.4). Catalysed by D-lactate dehydrogenase (cytochrome): LDHD (119841037).
  Acetyl phosphate <=> Acetate. Acetyl phosphate + H2O <=> Acetate + Orthophosphate (R00317, EC 3.6.1.7). Catalysed by acylphosphatase: ACYP2 (119853988), ACYP1 (119857168), 119858261.
  Pyruvate <=> Acetyl-CoA. Pyruvate + CoA + NAD+ <=> Acetyl-CoA + CO2 + NADH + H+ (R00209, EC 1.2.1.104). Catalysed by pyruvate dehydrogenase E1 component subunit alpha: PDHA1 (119851271); pyruvate dehydrogenase E1 component subunit beta: PDHB (119859490); dihydrolipoyl dehydrogenase: DLD; pyruvate dehydrogenase E2 component (dihydrolipoyllysine-residue acetyltransferase): DLAT (119846630).
  Pyruvate <=> (S)-Lactate. (S)-Lactate + NAD+ <=> Pyruvate + NADH + H+ (R00703, EC 1.1.1.27). Catalysed by L-lactate dehydrogenase: LDHB (119845795), LDHA (119856669).
  Pyruvate <=> L-Cysteine. L-Cysteine + H2O <=> Hydrogen sulfide + Pyruvate + Ammonia (R00782, EC 4.4.1.1, 4.4.1.13). Catalysed by kynurenine---oxoglutarate transaminase / cysteine-S-conjugate beta-lyase / glutamine---phenylpyruvate transaminase: KYAT1, KYAT3; cystathionine gamma-lyase: CTH.
  L-Cystine <=> Thiocysteine. L-Cystine + H2O <=> Pyruvate + Ammonia + Thiocysteine (R02408, EC 4.4.1.1, 4.4.1.13). Catalysed by kynurenine---oxoglutarate transaminase / cysteine-S-conjugate beta-lyase / glutamine---phenylpyruvate transaminase: KYAT1, KYAT3; cystathionine gamma-lyase: CTH.
  L-Cysteate <=> 3-Sulfopyruvate. L-Cysteate + 2-Oxoglutarate <=> 3-Sulfopyruvate + L-Glutamate (R02433, EC 2.6.1.1). Catalysed by aspartate aminotransferase, cytoplasmic: GOT1L1, GOT1; aspartate aminotransferase, mitochondrial: GOT2.
  Pyruvate <=> Mercaptopyruvate. Mercaptopyruvate + Thioredoxin <=> Hydrogen sulfide + Pyruvate + Thioredoxin disulfide (R03105, EC 2.8.1.2). Catalysed by thiosulfate/3-mercaptopyruvate sulfurtransferase: TST (119849652), MPST (119857179).
  Mercaptopyruvate <=> L-Cysteine. L-Cysteine + 2-Oxoglutarate <=> Mercaptopyruvate + L-Glutamate (R00895, EC 2.6.1.3). Catalysed by cysteine transaminase: CISD1 (119859562).
  3-Sulfinylpyruvate <=> 3-Sulfino-L-alanine. 3-Sulfino-L-alanine + 2-Oxoglutarate <=> 3-Sulfinylpyruvate + L-Glutamate (R02619, EC 2.6.1.1). Catalysed by aspartate aminotransferase, cytoplasmic: GOT1L1, GOT1; aspartate aminotransferase, mitochondrial: GOT2.
  3-Sulfino-L-alanine <=> L-Cysteine. L-Cysteine + Oxygen <=> 3-Sulfino-L-alanine (R00893, EC 1.13.11.20). Catalysed by cysteine dioxygenase: CDO1 (119855887).
  L-Cysteine + [Enzyme]-cysteine <=> [Enzyme]-S-sulfanylcysteine. [Enzyme]-cysteine + L-Cysteine <=> [Enzyme]-S-sulfanylcysteine + L-Alanine (R07460, EC 2.8.1.7). Catalysed by cysteine desulfurase: NFS1 (119841815).
  3-Sulfino-L-alanine <=> Hypotaurine. 3-Sulfino-L-alanine <=> Hypotaurine + CO2 (R02466, EC 4.1.1.15, 4.1.1.29). Catalysed by glutamate decarboxylase: GAD2, 119851181, GAD1; sulfinoalanine decarboxylase / aspartate 1-decarboxylase: CSAD, GADL1.
  Taurine <=> L-Cysteate. L-Cysteate <=> Taurine + CO2 (R01682, EC 4.1.1.15, 4.1.1.29). Catalysed by glutamate decarboxylase: GAD2, 119851181, GAD1; sulfinoalanine decarboxylase / aspartate 1-decarboxylase: CSAD, GADL1.
  Hypotaurine <=> Taurine. Hypotaurine + NADPH + H+ + Oxygen <=> Taurine + NADP+ + H2O (R12959, EC 1.8.1.-). Catalysed by dimethylaniline monooxygenase (N-oxide forming) / hypotaurine monooxygenase: 119859991, 119860016, 119860029, 119860038, 119860100, 119860101, 119860500.
  Mercaptopyruvate <=> L-Cysteine. L-Cysteine + 2-Oxoglutarate <=> Mercaptopyruvate + Glutamate (R00896, EC 2.6.1.1). Catalysed by aspartate aminotransferase, cytoplasmic: GOT1L1, GOT1; aspartate aminotransferase, mitochondrial: GOT2.
  Phosphoenolpyruvate <=> Pyruvate. Nucleoside triphosphate + Pyruvate <=> NDP + Phosphoenolpyruvate (R02320, EC 2.7.1.40). Catalysed by pyruvate kinase: PKM; pyruvate kinase isozymes R/L: PKLR.
  Oxaloacetate <=> L-Aspartate. L-Aspartate + H2O + Oxygen <=> Oxaloacetate + Ammonia + Hydrogen peroxide (R00357, EC 1.4.3.2). Catalysed by L-amino-acid oxidase: 119842483, 119842484, 119843047, 119843050.
  2-Oxoglutarate <=> Succinyl-CoA. 2-Oxoglutarate + CoA + NAD+ <=> Succinyl-CoA + CO2 + NADH + H+ (R08549, EC 1.2.1.105). Catalysed by 2-oxoglutarate dehydrogenase E1 component: OGDH, OGDHL; dihydrolipoyl dehydrogenase: DLD; 2-oxoglutarate dehydrogenase E2 component (dihydrolipoamide succinyltransferase): DLST.
  D-Glutamate <=> D-Glutamine. D-Glutamine + H2O <=> D-Glutamate + Ammonia (R01579, EC 3.5.1.2). Catalysed by glutaminase: GLS.
  D-Glutamate <=> 5-Oxo-D-proline. D-Glutamate <=> 5-Oxo-D-proline + H2O (R01583, EC 4.2.1.48). Catalysed by D-glutamate cyclase: DGLUCY (119857607).
  trans,trans-Farnesyl diphosphate <=> Squalene. 2 trans,trans-Farnesyl diphosphate + NADPH + H+ <=> Squalene + 2 Diphosphate + NADP+ (R06223, EC 2.5.1.21). Catalysed by farnesyl-diphosphate farnesyltransferase: 119853480.
  Lanosterol <=> 4,4-Dimethyl-5alpha-cholesta-8,14,24-trien-3beta-ol. Lanosterol + 6 Reduced ferredoxin + 6 H+ + 3 Oxygen <=> 4,4-Dimethyl-5alpha-cholesta-8,14,24-trien-3beta-ol + Formate + 6 Oxidized ferredoxin + 4 H2O (R12323, EC 1.14.15.36). Catalysed by sterol 14alpha-demethylase: 119851586.
  Zymosterol <=> 5alpha-Cholesta-7,24-dien-3beta-ol (R04804, EC 5.3.3.5). Catalysed by cholestenol Delta-isomerase: EBP.
  Desmosterol <=> Cholesterol. Cholesterol + NADP+ <=> Desmosterol + H+ + NADPH (R01457, EC 1.3.1.72). Catalysed by Delta24-sterol reductase: DHCR24.
  7-Dehydrodesmosterol <=> 7-Dehydrocholesterol. 7-Dehydrodesmosterol + NADPH + H+ <=> 7-Dehydrocholesterol + NADP+ (R07507, EC 1.3.1.72). Catalysed by Delta24-sterol reductase: DHCR24.
  Lathosterol <=> 5alpha-Cholesta-7,24-dien-3beta-ol. Lathosterol + NADP+ <=> 5alpha-Cholesta-7,24-dien-3beta-ol + NADPH + H+ (R05703, EC 1.3.1.72). Catalysed by Delta24-sterol reductase: DHCR24.
  2-Methylpropanoyl-CoA <=> 2-Methylprop-2-enoyl-CoA. 2-Methylpropanoyl-CoA + Acceptor <=> 2-Methylprop-2-enoyl-CoA + Reduced acceptor (R02661, EC 1.3.8.1, 1.3.8.5, 1.3.8.7, 1.3.99.-). Catalysed by butyryl-CoA dehydrogenase: ACADS; acyl-CoA dehydrogenase: ACADM; short-chain 2-methylacyl-CoA dehydrogenase: ACADSB; isobutyryl-CoA dehydrogenase: ACAD8 (119846800).
  2-Methylprop-2-enoyl-CoA <=> (S)-3-Hydroxyisobutyryl-CoA. 2-Methylprop-2-enoyl-CoA + H2O <=> (S)-3-Hydroxyisobutyryl-CoA (R04224, EC 4.2.1.17). Catalysed by enoyl-CoA hydratase: ECHS1; enoyl-CoA hydratase / 3-hydroxyacyl-CoA dehydrogenase / 3,2-trans-enoyl-CoA isomerase: EHHADH; enoyl-CoA hydratase / long-chain 3-hydroxyacyl-CoA dehydrogenase: HADHA.
  (S)-3-Hydroxyisobutyryl-CoA <=> (S)-3-Hydroxyisobutyrate. (S)-3-Hydroxyisobutyryl-CoA + H2O <=> CoA + (S)-3-Hydroxyisobutyrate (R05064, EC 3.1.2.4). Catalysed by 3-hydroxyisobutyryl-CoA hydrolase: HIBCH.
  (S)-3-Hydroxyisobutyrate <=> (S)-Methylmalonate semialdehyde. (S)-3-Hydroxyisobutyrate + NAD+ <=> (S)-Methylmalonate semialdehyde + NADH + H+ (R05066, EC 1.1.1.31). Catalysed by 3-hydroxyisobutyrate dehydrogenase: HIBADH (119851895).
  (S)-Methylmalonate semialdehyde <=> Propanoyl-CoA. (S)-Methylmalonate semialdehyde + CoA + NAD+ <=> Propanoyl-CoA + CO2 + NADH + H+ (R00935, EC 1.2.1.27). Catalysed by malonate-semialdehyde dehydrogenase (acetylating) / methylmalonate-semialdehyde dehydrogenase: ALDH6A1.
  (S)-Methylmalonate semialdehyde <=> Methylmalonate. (S)-Methylmalonate semialdehyde + NAD+ + H2O <=> Methylmalonate + NADH + H+ (R03869, EC 1.2.1.3). Catalysed by aldehyde dehydrogenase (NAD+): ALDH2, ALDH3A2, ALDH16A1; aldehyde dehydrogenase family 9 member A1: ALDH9A1; aldehyde dehydrogenase family 7 member A1: ALDH7A1.
  (S)-Methylmalonate semialdehyde <=> Methylmalonate. Methylmalonate + Hydrogen peroxide <=> (S)-Methylmalonate semialdehyde + Oxygen + H2O (R03871, EC 1.2.3.1). Catalysed by aldehyde oxidase: 119863686.
  (S)-Methylmalonate semialdehyde <=> L-3-Aminoisobutanoate. L-3-Aminoisobutanoate + 2-Oxoglutarate <=> (S)-Methylmalonate semialdehyde + L-Glutamate (R04188, EC 2.6.1.22). Catalysed by 4-aminobutyrate aminotransferase / (S)-3-amino-2-methylpropionate transaminase: ABAT.
  2-Methylpropanoyl-CoA <=> [Dihydrolipoyllysine-residue (2-methylpropanoyl)transferase] S-(2-methylpropanoyl)dihydrolipoyllysine. 2-Methylpropanoyl-CoA + Enzyme N6-(dihydrolipoyl)lysine <=> CoA + [Dihydrolipoyllysine-residue (2-methylpropanoyl)transferase] S-(2-methylpropanoyl)dihydrolipoyllysine (R02662, EC 2.3.1.168). Catalysed by 2-oxoisovalerate dehydrogenase E2 component (dihydrolipoyl transacylase): DBT.
  (9Z,12Z,15Z)-Octadecatrienoic acid <=> Phosphatidylcholine. Phosphatidylcholine + H2O <=> 1-Acyl-sn-glycero-3-phosphocholine + (9Z,12Z,15Z)-Octadecatrienoic acid (R07859, EC 3.1.1.4). Catalysed by secretory phospholipase A2: PLA2G1B (119843824), PLA2G3 (119843941), 119845018, 119845224, PLA2G12A (119854399), 119857606, PLA2G12B (119859553), 119861142, PLA2G10 (119863039); phospholipase B1, membrane-associated: PLB1 (119853552); cytosolic phospholipase A2: 119841585, 119842223, 119857233, 119857318, 119857319, 119857320, PLA2G4B (119857322), 119857376, 119857450, 119858047, PLA2G4A (119860755); calcium-independent phospholipase A2: PLA2G6 (119857758); HRAS-like suppressor 3: 119846628, 119858447, 119858741, 119859480.
  Phosphatidylcholine <=> Phosphatidate. Phosphatidylcholine + H2O <=> Phosphatidate + Choline (R01310, EC 3.1.4.4). Catalysed by phospholipase D1/2: PLD1 (119861565); phospholipase D3/4: PLD3 (119847364), PLD4 (119857271), 119859357.
  Phosphatidylcholine <=> Phosphatidylserine. Phosphatidylcholine + L-Serine <=> Phosphatidylserine + Choline (R07377). Catalysed by phosphatidylserine synthase 1: PTDSS1 (119850472).
  (9Z,12Z,15Z)-Octadecatrienoic acid <=> Phosphatidylcholine. Phosphatidylcholine + H2O <=> 2-Acyl-sn-glycero-3-phosphocholine + (9Z,12Z,15Z)-Octadecatrienoic acid (R07860, EC 3.1.1.32). Catalysed by HRAS-like suppressor 3: 119846628, 119858447, 119858741, 119859480.
  Phenylpyruvate <=> 2-Hydroxyphenylacetate. Phenylpyruvate + Oxygen <=> 2-Hydroxyphenylacetate + CO2 (R01372, EC 1.13.11.27). Catalysed by 4-hydroxyphenylpyruvate dioxygenase: HPD.
